Lipopolysaccharide biosynthesis in Chlamydia trachomatis K/SotonK1
Subsystem of Path2Models BMID000000142382, a genome-scale metabolic model of Chlamydia trachomatis K/SotonK1. It holds 12 reactions and 16 genes.
The model assigns no subsystems; reactions are grouped by the KEGG pathway of their KEGG reaction, so a group may be only a fragment of its pathway. Arrows are two-way because the pipeline did not curate directions.

1. R05146 (MNXR37169_i), EC 2.3.1.-
   (KDO)2-(lauroyl)-lipid IVA + holo-[acyl-carrier protein] <-> a dodecanoyl-[acp] + (KDO)2-lipid IVA  (intracellular)
   Genes: SOTONK1_00011 or MetaCyc_GJU4_11_MONOMER
   KEGG R05146

2. CMP-3-deoxy-D-manno-oct-2-ulosonate:(KDO)-lipid IVA 3-deoxy-D-manno-oct-2-ulosonate transferase (MNXR3620_i), EC 2.4.99.13
   H(+) + CMP + (KDO)2-lipid IVA <-> (KDO)-lipid IVA + CMP-3-deoxy-D-manno-octulosonate  (intracellular)
   Genes: SOTONK1_00215 or MetaCyc_GJU4_219_MONOMER
   KEGG R05074, R06285

3. CTP:3-deoxy-D-manno-octulosonate cytidylyltransferase (MNXR3174_i), EC 2.7.7.38
   H(+) + diphosphate(3-) + CMP-3-deoxy-D-manno-octulosonate <-> CTP(3-) + 3-deoxy-D-manno-octulosonate  (intracellular)
   Genes: SOTONK1_00187 or MetaCyc_GJU4_191_MONOMER
   KEGG R03351

4. 3-Deoxy-D-manno-octulosonate-8-phosphate 8-phosphohydrolase (MNXR3175_i), EC 3.1.3.45
   phosphate + 3-deoxy-D-manno-octulosonate <-> 8-phosphonato-3-deoxy-D-manno-oct-2-ulosonate(3-) + H2O  (intracellular)
   KEGG R03350

5. phosphoenolpyruvate:D-arabinose-5-phosphate C-(1-carboxyvinyl)transferase (phosphate-hydrolysing, 2-carboxy-2-oxoethyl-forming) (MNXR3176_i), EC 2.5.1.55, 4.1.2.16
   D-arabinose 5-phosphate + H2O + phosphoenolpyruvate <-> 8-phosphonato-3-deoxy-D-manno-oct-2-ulosonate(3-) + phosphate  (intracellular)
   Genes: SOTONK1_00694 or MetaCyc_GJU4_691_MONOMER
   KEGG R03254

6. CMP-3-deoxy-D-manno-oct-2-ulosonate:lipid IVA 3-deoxy-D-manno-oct-2-ulosonate transferase (MNXR3619_i), EC 2.4.99.12
   H(+) + (KDO)-lipid IVA + CMP <-> lipid IVA(4-) + CMP-3-deoxy-D-manno-octulosonate  (intracellular)
   Genes: SOTONK1_00215 or MetaCyc_GJU4_219_MONOMER
   KEGG R04658

7. ATP:2,3,2',3'-tetrakis(3-hydroxytetradecanoyl)-D-glucosaminyl-beta-D-1,6-glucosaminyl-alpha-phosphate 4-O'-phosphotransferase (MNXR5010_i), EC 2.7.1.130
   H(+) + lipid IVA(4-) + ADP <-> lipid A disaccharide + ATP  (intracellular)
   Genes: SOTONK1_00421 or MetaCyc_GJU4_424_MONOMER
   KEGG R04657

8. UDP-2,3-bis(3-hydroxytetradecanoyl)glucosamine:2,3-bis-(3-hydroxytetradecanoyl)-alpha-D-glucosaminyl-1-phosphate 2,3-bis(3-hydroxytetradecanoyl)-glucosaminyltransferase (MNXR55674_i), EC 2.4.1.182
   H(+) + lipid A disaccharide + UDP <-> UDP-2,3-bis(3-hydroxytetradecanoyl)-D-glucosamine(2-) + lipid X(2-)  (intracellular)
   Genes: SOTONK1_00430 or MetaCyc_GJU4_433_MONOMER
   KEGG R04606

9. UDP-2,3-bis[(3R)-3-hydroxymyristoyl]-alpha-D-glucosamine 2,3-bis[(3R)-3-hydroxymyristoyl]-beta-D-glucosaminyl 1-phosphate phosphohydrolase (MNXR5314_i), EC 3.6.1.54
   2 H(+) + lipid X(2-) + UMP(2-) <-> UDP-2,3-bis(3-hydroxytetradecanoyl)-D-glucosamine(2-) + H2O  (intracellular)
   KEGG R04549

10. (3R)-3-hydroxymyristoyl-[acyl-carrier protein]:UDP-3-O-[(3R)-3-hydroxymyristoyl]-alpha-D-glucosamine N-acetyltransferase (MNXR36061_i), EC 2.3.1.191
   UDP-2,3-bis(3-hydroxytetradecanoyl)-D-glucosamine(2-) + holo-[acyl-carrier protein] <-> (3R)-3-Hydroxytetradecanoyl-[acyl-carrier protein] + UDP-3-O-[(3R)-3-hydroxytetradecanoyl]-D-glucosamine(1-)  (intracellular)
   Genes: SOTONK1_00252
   KEGG R04550

11. (R)-3-Hydroxytetradecanoly-[acyl-carrier-protein]:UDP-N-acetyl-glucosamine 3-O-(3-hydroxytetradecanoyl)transferase (MNXR36064_i), EC 2.3.1.129
   UDP-3-O-[(3R)-3-hydroxytetradecanoyl]-N-acetyl-alpha-D-glucosamine + holo-[acyl-carrier protein] <-> (3R)-3-Hydroxytetradecanoyl-[acyl-carrier protein] + UDP-N-acetyl-alpha-D-glucosamine(2-)  (intracellular)
   Genes: SOTONK1_00562
   KEGG R04567

12. UDP-3-O-[(3R)-3-hydroxymyristoyl]-N-acetylglucosamine amidohydrolase (MNXR56025_i), EC 3.5.1.108
   H2O + UDP-3-O-[(3R)-3-hydroxytetradecanoyl]-N-acetyl-alpha-D-glucosamine <-> UDP-3-O-[(3R)-3-hydroxytetradecanoyl]-D-glucosamine(1-) + acetate  (intracellular)
   Genes: SOTONK1_00564 or MetaCyc_GJU4_564_MONOMER
   KEGG R04587

Genes: SOTONK1_00187, MetaCyc_GJU4_191_MONOMER, SOTONK1_00421, MetaCyc_GJU4_424_MONOMER, SOTONK1_00430, MetaCyc_GJU4_433_MONOMER, SOTONK1_00011, MetaCyc_GJU4_11_MONOMER, SOTONK1_00215, MetaCyc_GJU4_219_MONOMER, SOTONK1_00694, MetaCyc_GJU4_691_MONOMER, SOTONK1_00252, SOTONK1_00564, MetaCyc_GJU4_564_MONOMER, SOTONK1_00562